Thiamine metabolism in an organism or community that the file does not name
Subsystem of SRR9222445.asm1 (Gibbons-Lab/2021_microbiome_course_data), a genome-scale metabolic model of an organism or community that the file does not name. It holds 3 reactions and 2 genes.
The model file names no subsystems; reactions are grouped by the subsystem or pathway that their identifiers have in BiGG, VMH, KEGG or MetaCyc, so a group may be only a fragment of its pathway.

- 5-amino-1-(5-phospho-D-ribosyl)imidazole + 2 H+ -> 4-Amino-5-hydroxymethyl-2-methylpyrimidine + Glycolaldehyde + Phosphate in the cytosol. 4 amino 5 hydroxymethyl 2 methylpyrimidine synthetase, encoded by k141_890_16.
- L-Cysteine + 1-deoxy-D-xylulose + Oxidized ferredoxin + L-Tyrosine -> 4-Hydroxy-benzyl alcohol + 4-Methyl-5-(2-hydroxyethyl)-thiazole + CO2 + Reduced ferredoxin + H2O + 2 H+ + Ammonium + Pyruvate in the cytosol. Thiazole synthesis from xylulose, encoded by k141_890_12.
- H2O + Thiamin -> 4-Amino-5-hydroxymethyl-2-methylpyrimidine + 4-Methyl-5-(2-hydroxyethyl)-thiazole + H+ in the cytosol. Thiaminase (EC 3.5.99.2), no gene assigned.

Genes: k141_890_16, k141_890_12